# Fatty Acid Oxidation (Laurate) (SMP0376928)

Organism: Escherichia coli (strain UTI89 / UPEC)
Category: Metabolite Pathway / Metabolic
Propagated by homology from SMP0001036

## Summary
Fatty acid oxidation is also known as beta-oxidation. Fatty acids are an important energy source because they are anhydrous and can be reduced. Fatty acids are good sources of energy as they yield more energy than carbohydrates. The fatty acid oxidation pathway degrades fatty acids into acetyl-CoA under anaerobic and aerobic conditions. Enzymes of this pathway can process short and long chain fatty acids. The first step in the pathway is the conversion of acyl-CoA to enoyl-CoA. The pathway continues in a cycle, each turn removing two carbon atoms from the input acyl-CoA to produce acetyl-CoA. Each turn also produces NADH.